Glycolysis / Gluconeogenesis in Oceanobacillus massiliensis str. N'diop
Subsystem of 946235.3 (emmamglass/ProbioticsAndWomensHealth), a genome-scale metabolic model of Oceanobacillus massiliensis str. N'diop. It holds 30 reactions and 52 genes.
The model file names no subsystems; reactions are grouped by the subsystem or pathway that their identifiers have in BiGG, VMH, KEGG or MetaCyc, so a group may be only a fragment of its pathway.
The model names genes by KEGG entries, such as oih:OB1415. These are probably homologs, not this organism's own genes.

reaction | equation | compartment | EC | gene rule | PMID
Enzyme N6-(Dihydrolipoyl)Lysine:Nad+ Oxidoreductase; Dihydrolipoyl Dehydrogenase | Dihydrolipoamide-E + NAD ⇌ Enzyme N6-(lipoyl)lysine + NADH + H+ | cytosol | 1.8.1.4 | oih:OB1415 or vne:CFK40_10010 | -
ATP:alpha-D-glucose 6-phosphotransferase | ALPHA-D-GLUCOSE + ATP ⇌ 6-O-phosphonato-alpha-D-glucopyranose + ADP + H+ | cytosol | 2.7.1.1, 2.7.1.2 | psyo:PB01_10045 or oih:OB1919 or kst:KSMBR1_0164 or myl:C3E77_01360 or byi:BYI23_A007240 | -
RXN-6182 | 6-O-phosphonato-alpha-D-glucopyranose ⇌ 6-O-phosphonato-beta-D-fructofuranose | cytosol | 5.3.1.9 | ocn:CUC15_13310 or ers:K210_07615 or bbe:BBR47_08920 or bkw:BkAM31D_07290 | -
D-fructose 1,6-diphosphatase | H2O + 1,6-di-O-phosphonato-beta-D-fructofuranose ⇌ Phosphate + 6-O-phosphonato-beta-D-fructofuranose | cytosol | 3.1.3.11 | oih:OB3002 | -
6-phosphofructokinase | ATP + 6-O-phosphonato-beta-D-fructofuranose ⇌ ADP + H+ + 1,6-di-O-phosphonato-beta-D-fructofuranose | cytosol | 2.7.1.11 | oih:OB2172 | -
1,6-Diphosphofructose aldolase | 1,6-di-O-phosphonato-beta-D-fructofuranose ⇌ Glycerone-phosphate + Glyceraldehyde3-phosphate | cytosol | 4.1.2.13 | ocn:CUC15_17640 | -
Triosephosphate Isomerase | Glyceraldehyde3-phosphate ⇌ Glycerone-phosphate | cytosol | 5.3.1.1 | ocn:CUC15_13870 | -
3-phosphoglyceraldehyde dehydrogenase | NAD + Phosphate + Glyceraldehyde3-phosphate ⇌ NADH + H+ + 1,3-Bisphospho-D-glycerate | cytosol | 1.2.1.12, 1.2.1.59 | vhl:BME96_13175 or vir:X953_08770 | -
3-PGK | 3-Phosphoglycerate + ATP ⇌ 1,3-Bisphospho-D-glycerate + ADP | cytosol | 2.7.2.3 | dsd:GD606_04755 or ocn:CUC15_13875 | -
Protein-N(pai)-phosphohistidine:sugar N(pai)-phosphotransferase | Protein N-pros-phosphohistidine + ALPHA-D-GLUCOSE ⇌ Protein histidine + 6-O-phosphonato-alpha-D-glucopyranose | cytosol | 2.7.1.69 | ocn:CUC15_17075 or ocn:CUC15_17065 or vhl:BME96_17970 | -
Ethanol:Cytochrome C Oxidoreductase | Ethanol + Pyrroloquinoline-quinone → Acetaldehyde + PQQH2 | cytosol | 1.1.2.8 | thw:BMG03_05640 | -
Aldehyde Dehydrogenase, Putative (Aldh) | H2O + NAD + Acetaldehyde ⇌ Acetate + NADH + 2 H+ | cytosol | 1.2.1.3, 1.2.1.5 | oih:OB1857 | -
Aldehyde Dehydrogenase, Putative / Antiquitin, Putative | H2O + NADP + Acetaldehyde ⇌ NADPH + Acetate + 2 H+ | cytosol | 1.2.1.3, 1.2.1.4, 1.2.1.5 | vir:X953_14250 | -
Acetyl-Coa Synthetase | ATP + CoA + Acetate → PPi + AMP + Acetyl-CoA + H+ | cytosol | 6.2.1.1 | ocn:CUC15_15015 or oih:OB0022 | -
DIHYDLIPACETRANS-RXN | Acetyl-CoA + Dihydrolipoamide ⇌ CoA + S-Acetyldihydrolipoamide | cytosol | 2.3.1.12 | oih:OB1414 | -
2-(alpha-Hydroxyethyl)thiamine diphosphate:lipoamide | Lipoamide + 2-Hydroxyethyl-ThPP ⇌ TPP + S-Acetyldihydrolipoamide | cytosol | 1.2.4.1 | vhl:BME96_11475 or vig:BKP57_19185 or vir:X953_12665 | -
pyruvate dehydrogenase E1 component alpha subunit | Pyruvate + TPP + H+ → 2-Hydroxyethyl-ThPP + CO2 | cytosol | 1.2.4.1, 2.2.1.6, 4.1.1.1 | vhl:BME96_11475 or vil:CFK37_17125 or vig:BKP57_19185 or vne:CFK40_13885 or vir:X953_12665 | -
ALCOHOL-DEHYDROG-RXN | NAD + Ethanol ⇌ NADH + H+ + Acetaldehyde | cytosol | 1.1.1.1, 1.1.1.71 | prd:F7984_09500 or hhd:HBHAL_1575 or bans:BAPAT_3413 or btw:BF38_4662 or pasa:BAOM_3704 | -
2-Phospho-D-glycerate 2,3-phosphomutase | 3-Phosphoglycerate ⇌ 2-Phospho-D-glycerate | cytosol | 5.4.2.1, 5.4.2.11, 5.4.2.12 | ibu:IB211_02311c or oih:OB2435 or ocn:CUC15_10390 or kur:ASO14_950 or bon:A361_04945 | -
14-3-2-protein | 2-Phospho-D-glycerate ⇌ H2O + Phosphoenolpyruvate | cytosol | 4.2.1.11 | oih:OB2434 | -
ATP:oxaloacetate carboxy-lyase (transphosphorylating) | ATP + Oxaloacetate ⇌ ADP + CO2 + Phosphoenolpyruvate | cytosol | 4.1.1.49 | vir:X953_13220 | -
ATP:pyruvate 2-O-phosphotransferase | ADP + Phosphoenolpyruvate + H+ ⇌ ATP + Pyruvate | cytosol | 2.7.1.40 | oih:OB2171 | -
(S)-Lactate:NAD+ oxidoreductase | NAD + L-Lactate ⇌ NADH + Pyruvate + H+ | cytosol | 1.1.1.27 | bmur:ABE28_017530 | -
Aldose 1-epimerase | D-Glucose ⇌ beta-D-Glucose | cytosol | 5.1.3.3 | vne:CFK40_03595 | -
Glucokinase | beta-D-Glucose + ATP ⇌ beta-D-Glucose 6-phosphate + ADP + H+ | cytosol | 2.7.1.1, 2.7.1.2 | psyo:PB01_10045 or oih:OB1919 or kst:KSMBR1_0164 or myl:C3E77_01360 or byi:BYI23_A007240 | -
Glucose-6-Phosphate Isomerase | D-glucose-6-phosphate ⇌ beta-D-Glucose 6-phosphate | cytosol | 5.1.3.15, 5.3.1.9 | ocn:CUC15_13310 or ers:K210_07615 or bbe:BBR47_08920 or bkw:BkAM31D_07290 | -
Glucose-6-Phosphate Isomerase | beta-D-Glucose 6-phosphate ⇌ D-fructose-6-phosphate | cytosol | 5.3.1.9 | ocn:CUC15_13310 or ers:K210_07615 or bbe:BBR47_08920 or bkw:BkAM31D_07290 | -
Salicin 6-phosphate glucohydrolase | Salicin-6P + H2O ⇌ Saligenin + beta-D-Glucose 6-phosphate | cytosol | 3.2.1.86 | bthv:CQJ30_17025 | -
Arbutin 6-phosphate glucohydrolase | Arbutin-6P + H2O ⇌ Quinol + beta-D-Glucose 6-phosphate | cytosol | 3.2.1.86 | bthv:CQJ30_17025 | -
Phosphoglucomutase | Glucose-1-phosphate ⇌ D-glucose-6-phosphate | cytosol | 5.4.2.2, 5.4.2.5 | salx:SALLE_v1c03860 or ocn:CUC15_17840 or ocn:CUC15_15515 | -